Porphyrin and chlorophyll metabolism in Sinorhizobium fredii USDA 257
Subsystem of Path2Models BMID000000142285, a genome-scale metabolic model of Sinorhizobium fredii USDA 257. It holds 45 reactions and 39 genes.
The model assigns no subsystems; reactions are grouped by the KEGG pathway of their KEGG reaction, so a group may be only a fragment of its pathway. Arrows are two-way because the pipeline did not curate directions.

1. succinyl-CoA:glycine C-succinyltransferase (decarboxylating) (MNXR628_i), EC 2.3.1.37
   H(+) + glycine + succinyl-CoA(5-) <-> CoA + CO(2) + 5-aminolevulinate  (intracellular)
   Genes: USDA257_c55130 or USDA257_c56620
   KEGG R00830

2. 5-aminolevulinate hydro-lyase (adding 5-aminolevulinate and cyclizing; porphobilinogen-forming) (MNXR4380_i), EC 4.2.1.24
   H(+) + 2 H2O + porphobilinogen(1-) <-> 2 5-aminolevulinate  (intracellular)
   Genes: USDA257_c09250
   KEGG R00036

3. (S)-4-Amino-5-oxopentanoate 4,5-aminomutase (MNXR2422_i), EC 5.4.3.8
   5-aminolevulinate <-> (S)-4-amino-5-oxopentanoic acid zwitterion  (intracellular)
   Genes: USDA257_c18280 or USDA257_c29530
   KEGG R02272

4. coproporphyrinogen-III:S-adenosyl-L-methionine oxidoreductase(decarboxylating) (MNXR1273_i), EC 1.3.99.22
   2 CO(2) + 2 5'-deoxyadenosine + protoporphyrinogen(2-) + 2 L-methionine zwitterion <-> 2 S-adenosyl-L-methionine + coproporphyrinogen III(4-)  (intracellular)
   Genes: USDA257_c00080 or USDA257_c38480 or USDA257_c41040
   KEGG R06895

5. S-adenosyl-L-methionine:uroporphyrin-III C-methyltransferase (MNXR32574_i), EC 2.1.1.107
   H(+) + 2 S-adenosyl-L-homocysteine + dihydrosirohydrochlorin <-> 2 S-adenosyl-L-methionine + uroporphyrinogen III(8-)  (intracellular)
   Genes: USDA257_c30790 or USDA257_c35050 or USDA257_c42260
   KEGG R03194

6. S-adenosyl-L-methionine:cobalt-factor-II C20-methyltransferase (MNXR59918_i), EC 2.1.1.151
   H(+) + S-adenosyl-L-homocysteine + cobalt-factor III <-> S-adenosyl-L-methionine + cobalt-sirohydrochlorin  (intracellular)
   Genes: USDA257_c53950
   KEGG R05808

7. R05809 (MNXR30917_i), EC 2.1.1.131
   S-adenosyl-L-homocysteine + cobalt-precorrin 4 <-> S-adenosyl-L-methionine + cobalt-precorrin 3  (intracellular)
   Genes: USDA257_c53940
   KEGG R05809

8. cobalt-precorrin-4 methyltransferase (MNXR30918_i), EC 2.1.1.133
   H(+) + S-adenosyl-L-homocysteine + cobalt-precorrin 5 <-> S-adenosyl-L-methionine + cobalt-precorrin 4  (intracellular)
   Genes: USDA257_c53910
   KEGG R05810

9. S-adenosyl-L-methionine:precorrin-4 C20-methyltransferase (MNXR32098_i), EC 2.1.1.130
   H(+) + precorrin-3A(7-) + S-adenosyl-L-homocysteine <-> S-adenosyl-L-methionine + dihydrosirohydrochlorin  (intracellular)
   Genes: USDA257_c53950
   KEGG R03948

10. S-adenosyl-L-methionine:precorrin-3B C17-methyltransferase (MNXR4114_i), EC 2.1.1.131
   2 H(+) + precorrin-4(8-) + S-adenosyl-L-homocysteine <-> precorrin-3B(7-) + S-adenosyl-L-methionine  (intracellular)
   Genes: USDA257_c53940
   KEGG R05180

11. S-adenosyl-L-methionine:precorrin-4 C11 methyltransferase (MNXR4113_i), EC 2.1.1.133
   H(+) + precorrin-5(8-) + S-adenosyl-L-homocysteine <-> precorrin-4(8-) + S-adenosyl-L-methionine  (intracellular)
   Genes: USDA257_c53910
   KEGG R05181

12. R05219 (MNXR4564_i), EC 2.1.1.152
   2 H(+) + precorrin-6A + S-adenosyl-L-homocysteine + acetate <-> precorrin-5(8-) + S-adenosyl-L-methionine + H2O  (intracellular)
   Genes: USDA257_c53980
   KEGG R05219

13. S-Adenosyl-L-methionine:1-precorrin-6Y C5,15-methyltransferase (C-12-decarboxylating) (MNXR32100_i), EC 2.1.1.132
   2 H(+) + CO(2) + precorrin-8X(7-) + 2 S-adenosyl-L-homocysteine <-> 2 S-adenosyl-L-methionine + precorrin-6B  (intracellular)
   Genes: USDA257_c53920
   KEGG R05149

14. precorrin-6Y:NADP+ oxidoreductase (MNXR32809_i), EC 1.3.1.54
   H(+) + H(+) + precorrin-6A + NADPH <-> NADP(+) + precorrin-6B  (intracellular)
   Genes: USDA257_c53930
   KEGG R05150

15. R05812 (MNXR55165_i), EC 1.3.1.54
   H(+) + cobalt-precorrin-6A + NADPH <-> NADP(+) + cobalt-dihydro-precorrin 6  (intracellular)
   Genes: USDA257_c53930
   KEGG R05812

16. precorrin-3A,NADH:oxygen oxidoreductase (20-hydroxylating) (MNXR8364_i), EC 1.14.13.83
   H(+) + NADH(2-) + precorrin-3A(7-) + dioxygen <-> precorrin-3B(7-) + H2O + NAD(+)  (intracellular)
   Genes: USDA257_c53970
   KEGG R05217

17. S-Adenosyl-L-methionine:uroporphyrin-III C-methyltransferase (MNXR32398_i), EC 1.3.1.76, 2.1.1.107
   H(+) + NADH(2-) + sirohydrochlorin <-> NAD(+) + dihydrosirohydrochlorin  (intracellular)
   Genes: USDA257_c30790 or USDA257_c35050
   KEGG R03947

18. Uroporphyrinogen-III carboxy-lyase (MNXR5288_i), EC 4.1.1.37
   4 H(+) + uroporphyrinogen III(8-) <-> 4 CO(2) + coproporphyrinogen III(4-)  (intracellular)
   Genes: USDA257_c58590
   KEGG R03197

19. Coproporphyrinogen:oxygen oxidoreductase(decarboxylating) (MNXR1272_i), EC 1.3.3.3
   2 H(+) + dioxygen + coproporphyrinogen III(4-) <-> 2 CO(2) + 2 H2O + protoporphyrinogen(2-)  (intracellular)
   Genes: USDA257_c41040 or USDA257_c00080 or USDA257_c38480
   KEGG R03220

20. Uroporphyrinogen I carboxy-lyase (MNXR5289_i), EC 4.1.1.37
   4 H(+) + uroporphyrinogen I <-> 4 CO(2) + coproporphyrinogen I  (intracellular)
   Genes: USDA257_c58590
   KEGG R04972

21. Hydroxymethylbilane hydro-lyase(cyclizing) (MNXR5287_i), EC 4.2.1.75
   H2O + uroporphyrinogen III(8-) <-> preuroporphyrinogen(8-)  (intracellular)
   Genes: USDA257_c55950
   KEGG R03165

22. porphobilinogen:(4-[2-carboxyethyl]-3-[carboxymethyl]pyrrol-2-yl)methyltransferase (hydrolysing) (MNXR2980_i), EC 2.5.1.61, 4.2.1.24, 4.3.1.8
   H2O + 4 porphobilinogen(1-) <-> 4 NH4(+) + preuroporphyrinogen(8-)  (intracellular)
   Genes: USDA257_c55940
   KEGG R00084

23. protoheme IX farnesyltransferase (MNXR55622_i), EC 2.5.1.-
   H2O + heme b + Farnesyl diphosphate <-> diphosphate(3-) + ferroheme o  (intracellular)
   Genes: USDA257_c06230
   KEGG R07411

24. R07412 (MNXR2936_i)
   ferroheme o <-> heme a  (intracellular)
   Genes: USDA257_c32710
   KEGG R07412

25. L-glutamate:tRNA(Glu) ligase (AMP-forming) (MNXR48752_i), EC 6.1.1.17, 6.1.1.24
   ATP + L-glutamate + tRNA(Glu) <-> diphosphate(3-) + AMP + L-glutamyl-tRNA(Glu)  (intracellular)
   Genes: USDA257_c53750
   KEGG R05578

26. R05222 (MNXR356_i), EC 2.7.7.62
   H(+) + GTP + adenosylcobinamide phosphate(1-) <-> diphosphate(3-) + adenosylcobinamide-GDP  (intracellular)
   Genes: USDA257_c42340
   KEGG R05222

27. R05223 (MNXR496_i), EC 2.7.8.26
   H(+) + GMP(3-) + adenosylcobalamin <-> adenosylcobinamide-GDP + alpha-ribazole  (intracellular)
   Genes: USDA257_c41580
   KEGG R05223

28. protoheme ferro-lyase (protoporphyrin-forming) (MNXR55401_i), EC 4.99.1.1
   2 H(+) + heme b <-> Fe(2+) + Protoporphyrin  (intracellular)
   Genes: USDA257_c52720
   KEGG R00310

29. S-Adenosyl-L-methionine:uroporphyrin-III C-methyltransferase (MNXR55914_i), EC 4.99.1.4
   H(+) + 2 H(+) + siroheme <-> Fe(2+) + sirohydrochlorin  (intracellular)
   Genes: USDA257_c30790 or USDA257_c35050
   KEGG R02864

30. Precorrin 8X 11,12-methylmutase (MNXR32101_i), EC 5.4.1.2
   H(+) + precorrin-8X(7-) <-> hydrogenobyrinate  (intracellular)
   Genes: USDA257_c53960
   KEGG R05177

31. R05224 (MNXR36169_i), EC 6.3.5.9
   2 H2O + 2 ATP + 2 L-glutamine zwitterion + hydrogenobyrinate <-> 2 H(+) + 2 ADP + 2 L-glutamate + 2 phosphate + hydrogenobyrinate a,c-diamide  (intracellular)
   Genes: USDA257_c42250
   KEGG R05224

32. cobyrinate:L-glutamine amido-ligase (ADP-forming) (MNXR36227_i), EC 6.3.5.11
   2 H(+) + 2 ADP + 2 L-glutamate + 2 phosphate + cob(II)yrinic acid a,c diamide(4-) <-> cob(II)yrinate(6-) + 2 H2O + 2 ATP + 2 L-glutamine zwitterion  (intracellular)
   Genes: USDA257_c42250
   KEGG R05815

33. R05814 (MNXR55166_i), EC 5.4.1.2
   cob(II)yrinate(6-) <-> cobalt-precorrin-8X  (intracellular)
   Genes: USDA257_c53960
   KEGG R05814

34. R05225 (MNXR36170_i), EC 6.3.5.10
   4 H(+) + 4 ADP + adenosylcobyrate + 4 L-glutamate + 4 phosphate <-> adenosylcob(III)yrinate a,c-diamide + 4 H2O + 4 ATP + 4 L-glutamine zwitterion  (intracellular)
   Genes: USDA257_c42370
   KEGG R05225

35. ATP:cob(I)yrinic acid-a,c-diamide Cobeta-adenosyltransferase (MNXR55175_i), EC 2.5.1.17
   H(+) + ATP + Cob(I)yrinate a,c diamide <-> adenosylcob(III)yrinate a,c-diamide + triphosphate(4-)  (intracellular)
   Genes: USDA257_c42310
   KEGG R05220

36. ATP:cobinamide Cobeta-adenosyltransferase (MNXR1053_i), EC 2.5.1.17
   H(+) + cob(I)inamide + ATP <-> triphosphate(4-) + adenosylcobinamide  (intracellular)
   Genes: USDA257_c42310
   KEGG R07268

37. R05221 (MNXR495_i), EC 2.7.1.156
   H(+) + ADP + adenosylcobinamide phosphate(1-) <-> ATP + adenosylcobinamide  (intracellular)
   Genes: USDA257_c42340
   KEGG R05221

38. R06558 (MNXR60183_i), EC 2.7.1.156
   H(+) + GTP + adenosylcobinamide <-> H(+) + GDP(2-) + adenosylcobinamide phosphate(1-)  (intracellular)
   Genes: USDA257_c42340
   KEGG R06558

39. adenosylcobyric acid:(R)-1-aminopropan-2-yl phosphate ligase (MNXR469_i), EC 6.3.1.10
   H(+) + ADP + adenosylcobinamide phosphate(1-) + phosphate <-> (R)-1-ammoniopropan-2-yl phosphate(1-) + ATP + adenosylcobyrate  (intracellular)
   Genes: USDA257_c42230 or USDA257_c42240
   KEGG R06529

40. adenosylcobyric acid:(R)-1-aminopropan-2-ol ligase (ADP-forming) (MNXR468_i), EC 6.3.1.10
   H(+) + adenosylcobinamide + ADP + phosphate <-> (2R)-2-hydroxypropylammonium + ATP + adenosylcobyrate  (intracellular)
   Genes: USDA257_c42230 or USDA257_c42240
   KEGG R07302

41. adenosylcobinamide amidohydrolase (MNXR494_i), EC 3.5.1.90
   H2O + adenosylcobinamide <-> (2R)-2-hydroxypropylammonium + adenosylcobyrate  (intracellular)
   Genes: USDA257_c42230 or USDA257_c42240
   KEGG R05226

42. hydrogenobyrinic-acid-a,c-diamide:cobalt cobalt-ligase (ADP-forming) (MNXR55153_i), EC 6.6.1.2
   H2O + ATP + Co(2+) + hydrogenobyrinate a,c-diamide <-> 3 H(+) + ADP + phosphate + cob(II)yrinic acid a,c diamide(4-)  (intracellular)
   Genes: USDA257_c42320 or USDA257_c50780 or USDA257_c50790
   KEGG R05227

43. cob(II)yrinic acid-a,c-diamide:FMN oxidoreductase (MNXR59809_i), EC 1.16.8.1
   2 H(+) + flavin mononucleotide + 2 Cob(I)yrinate a,c diamide <-> FMNH2 + 2 cob(II)yrinic acid a,c diamide(4-)  (intracellular)
   Genes: USDA257_c37830
   KEGG R05218

44. Nicotinate-nucleotide:dimethylbenzimidazole phospho-D-ribosyltransferase (MNXR3837_i), EC 2.4.2.21
   H(+) + alpha-ribazole 5'-phosphate(2-) + nicotinate <-> 5,6-dimethylbenzimidazole + nicotinate beta-D-ribonucleotide  (intracellular)
   Genes: USDA257_c41570
   KEGG R04148

45. cobalt-precorrin 5A acylhydrolase (MNXR60510_i), EC 3.7.1.12
   H(+) + acetaldehyde + Cobalt-precorrin 5B <-> 2 H(+) + H2O + cobalt-precorrin 5  (intracellular)
   Genes: USDA257_c42270
   KEGG R07772